Histidine metabolism in an organism or community that the file does not name
Subsystem of E. coli iJR904 (bioasp/meneco-pp), a genome-scale metabolic model of an organism or community that the file does not name. It holds 6 reactions.
The model file names no subsystems; reactions are grouped by the subsystem or pathway that their identifiers have in BiGG, VMH, KEGG or MetaCyc, so a group may be only a fragment of its pathway.

reaction | equation | compartment | EC | gene rule | PMID
ATPPRT: ATP phosphoribosyltransferase | ATP C10H12N5O13P3 + 5-Phospho-alpha-D-ribose 1-diphosphate -> 1-(5-Phosphoribosyl)-ATP + Diphosphate | cytosol | 2.4.2.17 | - | -
PRATPP: Phosphoribosyl-ATP pyrophosphatase | H2O + 1-(5-Phosphoribosyl)-ATP -> 1-(5-Phosphoribosyl)-AMP + H+ + Diphosphate | cytosol | 3.6.1.31 | - | -
PRAMPC: Phosphoribosyl-AMP cyclohydrolase | H2O + 1-(5-Phosphoribosyl)-AMP -> 1-(5-Phosphoribosyl)-5-[(5-phosphoribosylamino)methylideneamino]imidazole-4-carboxamide | cytosol | 3.5.4.19 | - | -
HISTP: Histidinol-phosphatase | H2O + L-Histidinol phosphate -> Phosphate + L-Histidinol | cytosol | 3.1.3.15 | - | -
HISTD: Histidinol dehydrogenase | H2O + L-Histidinol + 2 NAD+ -> 3 H+ + his-L + 2 NADH | cytosol | 1.1.1.23 | - | -
IGPDH: Imidazoleglycerol-phosphate dehydratase | D-erythro-1-(Imidazol-4-yl)glycerol 3-phosphate -> 3-(Imidazol-4-yl)-2-oxopropyl phosphate + H2O | cytosol | 4.2.1.19 | - | -